Metabolic pathways - Vibrio iocasae (part 6 of 6)
KEGG pathway vic01100
Organism: Vibrio iocasae (Prokaryotes > Bacteria > other Gammaproteobacteria > Vibrio)
Genes are placed on KEGG's reference pathway by orthology. The organism may not use every step.
Only part of this genome's gene assignments is listed here.

[Further reactions]
* O-Phospho-L-serine <=> L-Cysteine. O-Phospho-L-serine + Hydrogen sulfide <=> L-Cysteine + Orthophosphate (R07274, EC 2.5.1.47). Catalysed by cysteine synthase: cysK.
* Thymine <=> Thymidine. Thymidine + Orthophosphate <=> Thymine + 2-Deoxy-D-ribose 1-phosphate (R01570, EC 2.4.2.4). Catalysed by thymidine phosphorylase: deoA (SNR28_22885).
* dTTP <=> dTMP. dTTP + H2O <=> dTMP + Diphosphate (R11323, EC 3.6.1.9). Catalysed by nucleoside triphosphate diphosphatase: mazG.
* dTMP <=> Thymine. dTMP + H2O <=> Thymine + 2-Deoxy-D-ribose 1-phosphate (R12956, EC 3.2.2.10). Catalysed by pyrimidine/purine-5'-nucleotide nucleosidase: ppnN.
* Thymidine <=> dTMP. dTMP + H2O <=> Thymidine + Orthophosphate (R01569, EC 3.1.3.5, 3.1.3.89). Catalysed by 5'/3'-nucleotidase: surE; 5'-deoxynucleotidase: yfbR; 5'-nucleotidase / UDP-sugar diphosphatase: ushA.
* 7,8-Diaminononanoate <=> 8-Amino-7-(carboxyamino)nonanoate. 7,8-Diaminononanoate + CO2 <=> 8-Amino-7-(carboxyamino)nonanoate (R12933, EC 6.3.3.3). Catalysed by dethiobiotin synthetase: bioD.
* 3-Hydroxypimeloyl-CoA <=> 3-Oxopimeloyl-CoA. 3-Hydroxypimeloyl-CoA + NAD+ <=> 3-Oxopimeloyl-CoA + NADH + H+ (R05305, EC 1.1.1.35). Catalysed by 3-hydroxyacyl-CoA dehydrogenase / enoyl-CoA hydratase / 3-hydroxybutyryl-CoA epimerase: fadJ; 3-hydroxyacyl-CoA dehydrogenase / enoyl-CoA hydratase / 3-hydroxybutyryl-CoA epimerase / enoyl-CoA isomerase: fadB.
* 3-Oxopimeloyl-CoA <=> Glutaryl-CoA. 3-Oxopimeloyl-CoA + CoA <=> Glutaryl-CoA + Acetyl-CoA (R05586, EC 2.3.1.16). Catalysed by acetyl-CoA acyltransferase: fadA, fadI.
* Biotin <=> Biotinyl-5'-AMP. ATP + Biotin <=> Diphosphate + Biotinyl-5'-AMP (R01074, EC 6.3.4.15). Catalysed by BirA family transcriptional regulator, biotin operon repressor / biotin---[acetyl-CoA-carboxylase] ligase: birA (SNR28_25625).
* Biotinyl-5'-AMP <=> Holo-[carboxylase]. Biotinyl-5'-AMP + Apo-[carboxylase] <=> AMP + Holo-[carboxylase] (R05145, EC 6.3.4.15). Catalysed by BirA family transcriptional regulator, biotin operon repressor / biotin---[acetyl-CoA-carboxylase] ligase: birA.
* Maltose <=> D-Glucose. Amylose + n D-Glucose <=> n Maltose (R05196, EC 2.4.1.25). Catalysed by 4-alpha-glucanotransferase: malQ.
* Tetrahydrobiopterin <=> 7,8-Dihydrobiopterin. Tetrahydrobiopterin + NADP+ <=> 7,8-Dihydrobiopterin + NADPH + H+ (R11765, EC 1.5.1.3). Catalysed by dihydrofolate reductase: folA.
* (2R)-3-Sulfolactate <=> Pyruvate. (2R)-3-Sulfolactate <=> Pyruvate + HSO3- (R07633, EC 4.4.1.24). Catalysed by (2R)-sulfolactate sulfo-lyase subunit alpha: SNR28_02035.
* 2-Hydroxyhepta-2,4-dienedioate <=> 2,4-Dihydroxyhept-2-enedioate. 2-Hydroxyhepta-2,4-dienedioate + H2O <=> 2,4-Dihydroxyhept-2-enedioate (R06897, EC 4.2.1.-). Catalysed by 2-oxo-hept-3-ene-1,7-dioate hydratase: hpaH (SNR28_15815).
* 2-Oxohept-3-enedioate <=> 2,4-Dihydroxyhept-2-enedioate. 2-Oxohept-3-enedioate + H2O <=> 2,4-Dihydroxyhept-2-enedioate (R04132, EC 4.2.1.-). Catalysed by 2-oxo-hept-3-ene-1,7-dioate hydratase: hpaH.
* S-Formylglutathione <=> Formate. S-Formylglutathione + H2O <=> Formate + Glutathione (R00527, EC 3.1.2.12). Catalysed by S-formylglutathione hydrolase: fghA (SNR28_02155).
* Molybdoenzyme molybdenum cofactor <=> Cytidylyl molybdenum cofactor. Molybdoenzyme molybdenum cofactor + CTP <=> Cytidylyl molybdenum cofactor + Diphosphate (R11582, EC 2.7.7.76). Catalysed by molybdenum cofactor cytidylyltransferase: mocA (SNR28_00260).
* Propanoate <=> Propanoyl-CoA. ATP + Propanoate + CoA <=> AMP + Diphosphate + Propanoyl-CoA (R00925, EC 6.2.1.1). Catalysed by acetyl-CoA synthetase: acs.
* D-Tagatose 6-phosphate <=> D-Tagatose 1,6-bisphosphate. D-Tagatose 6-phosphate + ATP <=> D-Tagatose 1,6-bisphosphate + ADP (R03236, EC 2.7.1.11). Catalysed by 6-phosphofructokinase 1: pfkA.
* D-Tagatose 6-phosphate <=> D-Tagatose 1,6-bisphosphate. CTP + D-Tagatose 6-phosphate <=> CDP + D-Tagatose 1,6-bisphosphate (R03237, EC 2.7.1.11). Catalysed by 6-phosphofructokinase 1: pfkA.
* D-Tagatose 6-phosphate <=> D-Tagatose 1,6-bisphosphate. UTP + D-Tagatose 6-phosphate <=> UDP + D-Tagatose 1,6-bisphosphate (R03238, EC 2.7.1.11). Catalysed by 6-phosphofructokinase 1: pfkA.
* D-Tagatose 6-phosphate <=> D-Tagatose 1,6-bisphosphate. ITP + D-Tagatose 6-phosphate <=> IDP + D-Tagatose 1,6-bisphosphate (R03239, EC 2.7.1.11). Catalysed by 6-phosphofructokinase 1: pfkA.
* myo-Inositol 4-phosphate <=> myo-Inositol. myo-Inositol 4-phosphate + H2O <=> myo-Inositol + Orthophosphate (R01186, EC 3.1.3.25). Catalysed by myo-inositol-1(or 4)-monophosphatase: suhB.
* Glycerone <=> Glycerone phosphate. Phosphoenolpyruvate + Glycerone <=> Pyruvate + Glycerone phosphate (R01012, EC 2.7.1.121). Catalysed by phosphoenolpyruvate---glycerone phosphotransferase subunit DhaK: SNR28_08490, SNR28_16105; phosphoenolpyruvate---glycerone phosphotransferase subunit DhaL: dhaL (SNR28_08485), dhaL (SNR28_16010), dhaL (SNR28_16110); phosphoenolpyruvate---glycerone phosphotransferase subunit DhaM: dhaM (SNR28_16015).
* Agmatine <=> N-Carbamoylputrescine. Agmatine + H2O <=> N-Carbamoylputrescine + Ammonia (R01416, EC 3.5.3.12). Catalysed by agmatine deiminase: aguA (SNR28_08065), aguA (SNR28_20040), aguA (SNR28_20065).
* Carboxyspermidine <=> Spermidine. Carboxyspermidine <=> Spermidine + CO2 (R09081, EC 4.1.1.96). Catalysed by carboxynorspermidine decarboxylase: nspC.
* 3,4-Dihydroxymandelaldehyde <=> 3,4-Dihydroxyphenylethyleneglycol. 3,4-Dihydroxyphenylethyleneglycol + NAD+ <=> 3,4-Dihydroxymandelaldehyde + NADH + H+ (R04880, EC 1.1.1.1). Catalysed by acetaldehyde dehydrogenase / alcohol dehydrogenase: adhE.
* L-Glutamate 5-semialdehyde <=> L-Glutamate. L-Glutamate 5-semialdehyde + NAD+ + H2O <=> L-Glutamate + NADH + H+ (R00245, EC 1.2.1.88). Catalysed by RHH-type transcriptional regulator, proline utilization regulon repressor / proline dehydrogenase / delta 1-pyrroline-5-carboxylate dehydrogenase: putA.
* 3'-Phosphoadenylyl sulfate <=> Adenylyl sulfate. 3'-Phosphoadenylyl sulfate + H2O <=> Adenylyl sulfate + Orthophosphate (R00508, EC 3.1.3.7). Catalysed by 3'(2'), 5'-bisphosphate nucleotidase: cysQ (SNR28_10000).
* sn-Glycerol 3-phosphate <=> Glycerone phosphate. sn-Glycerol 3-phosphate + NAD+ <=> Glycerone phosphate + NADH + H+ (R00842, EC 1.1.1.94). Catalysed by glycerol-3-phosphate dehydrogenase (NAD(P)+): gpsA (SNR28_25235).
* sn-Glycerol 3-phosphate <=> Glycerone phosphate. sn-Glycerol 3-phosphate + NADP+ <=> Glycerone phosphate + NADPH + H+ (R00844, EC 1.1.1.94). Catalysed by glycerol-3-phosphate dehydrogenase (NAD(P)+): gpsA.
* sn-Glycerol 3-phosphate <=> Glycerol. ATP + Glycerol <=> ADP + sn-Glycerol 3-phosphate (R00847, EC 2.7.1.30). Catalysed by glycerol kinase: glpK (SNR28_04325), glpK (SNR28_07660), glpK (SNR28_08360).
* sn-Glycerol 3-phosphate <=> Glycerone phosphate. sn-Glycerol 3-phosphate + FAD <=> Glycerone phosphate + FADH2 (R00848, EC 1.1.5.3). Catalysed by glycerol-3-phosphate dehydrogenase subunit B: glpB (SNR28_07680).
* Acylglycerone phosphate <=> O-Alkylglycerone phosphate. Acylglycerone phosphate + Long-chain alcohol <=> O-Alkylglycerone phosphate + Long-chain acid anion (R04311, EC 2.5.1.26). Catalysed by alkyldihydroxyacetonephosphate synthase: SNR28_08370.
* N-Acetyl-D-glucosamine 6-phosphate <=> D-Glucosamine 6-phosphate. N-Acetyl-D-glucosamine 6-phosphate + H2O <=> D-Glucosamine 6-phosphate + Acetate (R02059, EC 3.5.1.25). Catalysed by N-acetylglucosamine-6-phosphate deacetylase: nagA (SNR28_21555).
* N-Acetyl-D-glucosamine 6-phosphate <=> N-Acetylmuramic acid 6-phosphate. (R)-Lactate + N-Acetyl-D-glucosamine 6-phosphate <=> N-Acetylmuramic acid 6-phosphate + H2O (R08555, EC 4.2.1.126). Catalysed by N-acetylmuramic acid 6-phosphate etherase: murQ (SNR28_23155).
* CDP-diacylglycerol <=> Phosphatidylglycerophosphate. CDP-diacylglycerol + sn-Glycerol 3-phosphate <=> CMP + Phosphatidylglycerophosphate (R01801, EC 2.7.8.5). Catalysed by CDP-diacylglycerol---glycerol-3-phosphate 3-phosphatidyltransferase: pgsA (SNR28_19320).
* Phosphatidylglycerophosphate <=> Phosphatidylglycerol. Phosphatidylglycerophosphate + H2O <=> Phosphatidylglycerol + Orthophosphate (R02029, EC 3.1.3.27). Catalysed by phosphatidylglycerophosphatase A: pgpA (SNR28_12980).
* Cardiolipin <=> Phosphatidylglycerol. 2 Phosphatidylglycerol <=> Cardiolipin + Glycerol (R07390, EC 2.7.8.-). Catalysed by cardiolipin synthase A/B: cls (SNR28_19465).
* D-Glucose 6-phosphate <=> D-Fructose 6-phosphate (R00771, EC 5.3.1.9). Catalysed by glucose-6-phosphate isomerase: pgi.
* Glutathione <=> Cys-Gly. Glutathione + H2O <=> Cys-Gly + L-Glutamate (R00494, EC 3.4.19.13). Catalysed by gamma-glutamyltranspeptidase / glutathione hydrolase: ggt (SNR28_12695).
* Cys-Gly <=> Glycine + L-Cysteine. Cys-Gly + H2O <=> L-Cysteine + Glycine (R00899, EC 3.4.11.1, 3.4.11.2, 3.4.11.23). Catalysed by leucyl aminopeptidase: pepA (SNR28_11290); aminopeptidase N: pepN (SNR28_17690); PepB aminopeptidase: pepB (SNR28_12410).
* Glutathione <=> (5-L-Glutamyl)-L-amino acid. Glutathione + L-Amino acid <=> Cys-Gly + (5-L-Glutamyl)-L-amino acid (R01262, EC 2.3.2.2). Catalysed by gamma-glutamyltranspeptidase / glutathione hydrolase: ggt.
* R-S-Glutathione <=> R-S-Cysteinylglycine. R-S-Glutathione + H2O <=> R-S-Cysteinylglycine + L-Glutamate (R03916, EC 2.3.2.2). Catalysed by gamma-glutamyltranspeptidase / glutathione hydrolase: ggt.
* R-S-Cysteinylglycine <=> S-Substituted L-cysteine. R-S-Cysteinylglycine + H2O <=> S-Substituted L-cysteine + Glycine (R04951, EC 3.4.11.1, 3.4.11.2, 3.4.11.23). Catalysed by leucyl aminopeptidase: pepA; aminopeptidase N: pepN; PepB aminopeptidase: pepB.
* Glutathione disulfide <=> Glutathione. 2 Glutathione + NADP+ <=> Glutathione disulfide + NADPH + H+ (R00115, EC 1.8.1.7). Catalysed by glutathione reductase (NADPH): gorA (SNR28_09720).
* Glutathione disulfide <=> Glutathione. Hydrogen peroxide + 2 Glutathione <=> Glutathione disulfide + 2 H2O (R00274, EC 1.11.1.9). Catalysed by glutathione peroxidase: SNR28_03325.
* L-Fucose <=> L-Fuculose (R03163, EC 5.3.1.25, 5.3.1.3). Catalysed by L-fucose/D-arabinose isomerase: fucI (SNR28_12680).
* L-Fuculose <=> L-Fuculose 1-phosphate. ATP + L-Fuculose <=> ADP + L-Fuculose 1-phosphate (R03241, EC 2.7.1.51). Catalysed by L-fuculokinase: fucK (SNR28_12675).
* L-Fuculose 1-phosphate <=> Glycerone phosphate. L-Fuculose 1-phosphate <=> Glycerone phosphate + (S)-Lactaldehyde (R02262, EC 4.1.2.17). Catalysed by L-fuculose-phosphate aldolase: fucA.
* L-Asparagine <=> L-Aspartate. L-Asparagine + H2O <=> L-Aspartate + Ammonia (R00485, EC 3.5.1.1). Catalysed by L-asparaginase: ansA (SNR28_21305).
* L-Asparagine <=> L-Aspartate. ATP + L-Aspartate + L-Glutamine + H2O <=> AMP + Diphosphate + L-Asparagine + L-Glutamate (R00578, EC 6.3.5.4). Catalysed by asparagine synthase (glutamine-hydrolysing): asnB (SNR28_10370).
* ITP <=> IDP. ITP + H2O <=> IDP + Orthophosphate (R00719, EC 3.6.1.73). Catalysed by inosine/xanthosine triphosphatase: yjjX (SNR28_11915).
* ITP <=> IMP. ITP + H2O <=> IMP + Diphosphate (R00720, EC 3.6.1.66, 3.6.1.8). Catalysed by nucleoside triphosphate diphosphatase: mazG.
* ITP <=> IDP. ATP + IDP <=> ADP + ITP (R00722, EC 2.7.4.6). Catalysed by nucleoside-diphosphate kinase: ndk.
* Ethanol <=> Acetaldehyde. Ethanol + NAD+ <=> Acetaldehyde + NADH + H+ (R00754, EC 1.1.1.1). Catalysed by acetaldehyde dehydrogenase / alcohol dehydrogenase: adhE.
* D-Ribose <=> D-Ribose 5-phosphate. ATP + D-Ribose <=> ADP + D-Ribose 5-phosphate (R01051, EC 2.7.1.15). Catalysed by ribokinase: rbsK (SNR28_06245).
* ADP-ribose <=> D-Ribose 5-phosphate. ADP-ribose + H2O <=> AMP + D-Ribose 5-phosphate (R01054, EC 3.6.1.13, 3.6.1.-). Catalysed by ADP-ribose diphosphatase: nudF (SNR28_24020); ADP compounds hydrolase: nudE (SNR28_09995).
* Butanal <=> Butanoyl-CoA. Butanal + CoA + NAD+ <=> Butanoyl-CoA + NADH + H+ (R01172, EC 1.2.1.10). Catalysed by acetaldehyde dehydrogenase / alcohol dehydrogenase: adhE.
* Cob(I)alamin <=> Cobamide coenzyme. ATP + Cob(I)alamin <=> Triphosphate + Cobamide coenzyme (R01492, EC 2.5.1.17). Catalysed by cob(I)alamin adenosyltransferase: cobO.
* Deoxycytidine <=> dCMP. dCMP + H2O <=> Deoxycytidine + Orthophosphate (R01664, EC 3.1.3.5, 3.1.3.89). Catalysed by 5'/3'-nucleotidase: surE; 5'-deoxynucleotidase: yfbR; 5'-nucleotidase / UDP-sugar diphosphatase: ushA.
* Pyridoxal <=> Pyridoxamine. Pyridoxamine + H2O + Oxygen <=> Pyridoxal + Ammonia + Hydrogen peroxide (R01710, EC 1.4.3.5). Catalysed by pyridoxamine 5'-phosphate oxidase: pdxH.
* Pyridoxal <=> Pyridoxine. Pyridoxine + Oxygen <=> Pyridoxal + Hydrogen peroxide (R01711, EC 1.4.3.5). Catalysed by pyridoxamine 5'-phosphate oxidase: pdxH.
* (R)-S-Lactoylglutathione <=> (R)-Lactate. (R)-S-Lactoylglutathione + H2O <=> Glutathione + (R)-Lactate (R01736, EC 3.1.2.6). Catalysed by hydroxyacylglutathione hydrolase: gloB (SNR28_22590).
* O-Acetyl-L-homoserine <=> L-Homoserine. Acetyl-CoA + L-Homoserine <=> CoA + O-Acetyl-L-homoserine (R01776, EC 2.3.1.31). Catalysed by homoserine O-succinyltransferase/O-acetyltransferase: metA.
* Mannitol <=> D-Mannitol 1-phosphate. D-Mannitol 1-phosphate + H2O <=> Mannitol + Orthophosphate (R02167, EC 3.1.3.22). Catalysed by mannitol-1-/sugar-/sorbitol-6-phosphatase: SNR28_00505.
* Nicotinamide-beta-riboside <=> Nicotinamide. Nicotinamide-beta-riboside + Orthophosphate <=> Nicotinamide + alpha-D-Ribose 1-phosphate (R02294, EC 2.4.2.1). Catalysed by purine-nucleoside phosphorylase: deoD.
* Nicotinamide-beta-riboside <=> Nicotinamide D-ribonucleotide. Nicotinamide D-ribonucleotide + H2O <=> Nicotinamide-beta-riboside + Orthophosphate (R02323, EC 3.1.3.5). Catalysed by 5'/3'-nucleotidase: surE; 5'-nucleotidase / UDP-sugar diphosphatase: ushA.
* Nicotinamide D-ribonucleotide <=> NAD+. NAD+ + H2O <=> AMP + Nicotinamide D-ribonucleotide (R00103, EC 3.6.1.22, 3.6.1.9). Catalysed by NAD+ diphosphatase: nudC; nucleoside triphosphate diphosphatase: mazG.
* L-Rhamnonate <=> 2-Dehydro-3-deoxy-L-rhamnonate. L-Rhamnonate <=> 2-Dehydro-3-deoxy-L-rhamnonate + H2O (R03774, EC 4.2.1.90). Catalysed by L-rhamnonate dehydratase: SNR28_02045.
* Deoxycytidine <=> Deoxyuridine. Deoxycytidine + H2O <=> Deoxyuridine + Ammonia (R02485, EC 3.5.4.5). Catalysed by cytidine deaminase: cdd.
* Deoxyuridine <=> dUMP. dUMP + H2O <=> Deoxyuridine + Orthophosphate (R02102, EC 3.1.3.5, 3.1.3.89). Catalysed by 5'/3'-nucleotidase: surE; 5'-deoxynucleotidase: yfbR; 5'-nucleotidase / UDP-sugar diphosphatase: ushA.
* Deoxyuridine <=> Uracil. Deoxyuridine + Orthophosphate <=> Uracil + 2-Deoxy-D-ribose 1-phosphate (R02484, EC 2.4.2.4, 2.4.2.1). Catalysed by thymidine phosphorylase: deoA; purine-nucleoside phosphorylase: deoD.
* (R)-S-Lactoylglutathione <=> Methylglyoxal. (R)-S-Lactoylglutathione <=> Glutathione + Methylglyoxal (R02530, EC 4.4.1.5). Catalysed by lactoylglutathione lyase: SNR28_00950.
* beta-D-Fructose 6-phosphate <=> alpha-D-Glucose 6-phosphate. alpha-D-Glucose 6-phosphate <=> beta-D-Fructose 6-phosphate (R02740, EC 5.3.1.9). Catalysed by glucose-6-phosphate isomerase: pgi.
* 2-Deoxy-D-ribose 5-phosphate <=> D-Glyceraldehyde 3-phosphate. 2-Deoxy-D-ribose 5-phosphate <=> D-Glyceraldehyde 3-phosphate + Acetaldehyde (R01066, EC 4.1.2.4). Catalysed by deoxyribose-phosphate aldolase: deoC (SNR28_00560), deoC (SNR28_01200), deoC (SNR28_15835), deoC (SNR28_22890).
* 2-Deoxy-D-ribose 5-phosphate <=> Deoxyribose. 2-Deoxy-D-ribose 5-phosphate + ADP <=> Deoxyribose + ATP (R02750, EC 2.7.1.15). Catalysed by ribokinase: rbsK.
* (3R)-3-Hydroxyacyl-[acyl-carrier protein] <=> trans-2,3-Dehydroacyl-[acyl-carrier protein]. (3R)-3-Hydroxyacyl-[acyl-carrier protein] <=> trans-2,3-Dehydroacyl-[acyl-carrier protein] + H2O (R10208, EC 4.2.1.59). Catalysed by 3-hydroxyacyl-[acyl-carrier protein] dehydratase / trans-2-decenoyl-[acyl-carrier protein] isomerase: fabA.
* UDP-N-acetylmuramoyl-L-alanine <=> UDP-N-acetylmuramoyl-L-alanyl-D-glutamate. ATP + UDP-N-acetylmuramoyl-L-alanine + D-Glutamate <=> ADP + Orthophosphate + UDP-N-acetylmuramoyl-L-alanyl-D-glutamate (R02783, EC 6.3.2.9). Catalysed by UDP-N-acetylmuramoylalanine--D-glutamate ligase: murD (SNR28_23865).
* UDP-N-acetylmuramoyl-L-alanyl-gamma-D-glutamyl-L-lysine <=> UDPMurNAc(oyl-L-Ala-D-gamma-Glu-L-Lys-D-Ala-D-Ala). ATP + UDP-N-acetylmuramoyl-L-alanyl-gamma-D-glutamyl-L-lysine + D-Alanyl-D-alanine <=> ADP + Orthophosphate + UDPMurNAc(oyl-L-Ala-D-gamma-Glu-L-Lys-D-Ala-D-Ala) (R04573, EC 6.3.2.10). Catalysed by UDP-N-acetylmuramoyl-tripeptide--D-alanyl-D-alanine ligase: murF.
* UDPMurNAc(oyl-L-Ala-D-gamma-Glu-L-Lys-D-Ala-D-Ala) <=> MurAc(oyl-L-Ala-D-gamma-Glu-L-Lys-D-Ala-D-Ala)-diphospho-undecaprenol. UDPMurNAc(oyl-L-Ala-D-gamma-Glu-L-Lys-D-Ala-D-Ala) + di-trans,poly-cis-Undecaprenyl phosphate <=> UMP + MurAc(oyl-L-Ala-D-gamma-Glu-L-Lys-D-Ala-D-Ala)-diphospho-undecaprenol (R05629, EC 2.7.8.13). Catalysed by phospho-N-acetylmuramoyl-pentapeptide-transferase: mraY.
* MurAc(oyl-L-Ala-D-gamma-Glu-L-Lys-D-Ala-D-Ala)-diphospho-undecaprenol <=> Undecaprenyl-diphospho-N-acetylmuramoyl-(N-acetylglucosamine)-L-alanyl-gamma-D-glutamyl-L-lysyl-D-alanyl-D-alanine. MurAc(oyl-L-Ala-D-gamma-Glu-L-Lys-D-Ala-D-Ala)-diphospho-undecaprenol + UDP-N-acetyl-alpha-D-glucosamine <=> Undecaprenyl-diphospho-N-acetylmuramoyl-(N-acetylglucosamine)-L-alanyl-gamma-D-glutamyl-L-lysyl-D-alanyl-D-alanine + UDP (R05662, EC 2.4.1.227). Catalysed by UDP-N-acetylglucosamine--N-acetylmuramyl-(pentapeptide) pyrophosphoryl-undecaprenol N-acetylglucosamine transferase: murG.
* Pantetheine <=> Pantetheine 4'-phosphate. ATP + Pantetheine <=> ADP + Pantetheine 4'-phosphate (R02971, EC 2.7.1.33). Catalysed by type I pantothenate kinase: coaA.
* 3-Hydroxyphenylacetate <=> 3,4-Dihydroxyphenylacetate. 3-Hydroxyphenylacetate + Oxygen + NADH + H+ <=> 3,4-Dihydroxyphenylacetate + NAD+ + H2O (R03299, EC 1.14.14.9). Catalysed by flavin reductase (NADH): hpaC.
* 3'-AMP <=> Adenosine. 3'-AMP + H2O <=> Adenosine + Orthophosphate (R01562, EC 3.1.3.6). Catalysed by 5'/3'-nucleotidase: surE.
* 3'-UMP <=> Uridine. 3'-UMP + H2O <=> Uridine + Orthophosphate (R01877, EC 3.1.3.6). Catalysed by 5'/3'-nucleotidase: surE.
* Carbamate <=> Carbamoyl phosphate. ATP + Carbamate <=> ADP + Carbamoyl phosphate (R01395, EC 6.3.5.5). Catalysed by carbamoyl-phosphate synthase large subunit: carB; carbamoyl-phosphate synthase small subunit: carA.
* D-Allose 6-phosphate <=> D-Allulose 6-phosphate (R09030, EC 5.3.1.6). Catalysed by ribose 5-phosphate isomerase B: rpiB.
* Hydrogen selenide <=> Selenophosphoric acid. ATP + Hydrogen selenide + H2O <=> AMP + Selenophosphoric acid + Orthophosphate (R03595, EC 2.7.9.3). Catalysed by selenide, water dikinase: selD (SNR28_05630).
* Glutaminyl-tRNA <=> L-Glutamine. ATP + L-Glutamine + tRNA(Gln) <=> AMP + Diphosphate + Glutaminyl-tRNA (R03652, EC 6.1.1.18). Catalysed by glutaminyl-tRNA synthetase: glnS (SNR28_13750).
* 3'-CMP <=> Cytidine. 3'-CMP + H2O <=> Cytidine + Orthophosphate (R02370, EC 3.1.3.6). Catalysed by 5'/3'-nucleotidase: surE.
* 3-Hydroxyisovaleryl-CoA <=> 3-Methylcrotonyl-CoA. 3-Hydroxyisovaleryl-CoA <=> 3-Methylcrotonyl-CoA + H2O (R04137, EC 4.2.1.17). Catalysed by 3-hydroxyacyl-CoA dehydrogenase / enoyl-CoA hydratase / 3-hydroxybutyryl-CoA epimerase: fadJ; 3-hydroxyacyl-CoA dehydrogenase / enoyl-CoA hydratase / 3-hydroxybutyryl-CoA epimerase / enoyl-CoA isomerase: fadB.
* (2S,3S)-3-Hydroxy-2-methylbutanoyl-CoA <=> 2-Methylacetoacetyl-CoA. (2S,3S)-3-Hydroxy-2-methylbutanoyl-CoA + NAD+ <=> 2-Methylacetoacetyl-CoA + NADH + H+ (R04203, EC 1.1.1.35). Catalysed by 3-hydroxyacyl-CoA dehydrogenase / enoyl-CoA hydratase / 3-hydroxybutyryl-CoA epimerase: fadJ; 3-hydroxyacyl-CoA dehydrogenase / enoyl-CoA hydratase / 3-hydroxybutyryl-CoA epimerase / enoyl-CoA isomerase: fadB.
* (2S,3S)-3-Hydroxy-2-methylbutanoyl-CoA <=> 2-Methylbut-2-enoyl-CoA. (2S,3S)-3-Hydroxy-2-methylbutanoyl-CoA <=> 2-Methylbut-2-enoyl-CoA + H2O (R04204, EC 4.2.1.17). Catalysed by 3-hydroxyacyl-CoA dehydrogenase / enoyl-CoA hydratase / 3-hydroxybutyryl-CoA epimerase: fadJ; 3-hydroxyacyl-CoA dehydrogenase / enoyl-CoA hydratase / 3-hydroxybutyryl-CoA epimerase / enoyl-CoA isomerase: fadB.
* L-Selenocystathionine <=> Selenohomocysteine. L-Selenocystathionine + H2O <=> Selenohomocysteine + Ammonia + Pyruvate (R04941, EC 4.4.1.13). Catalysed by cysteine-S-conjugate beta-lyase: SNR28_16465.
* Selenohomocysteine <=> L-Selenomethionine. Selenohomocysteine + 5-Methyltetrahydropteroyltri-L-glutamate <=> L-Selenomethionine + Tetrahydropteroyltri-L-glutamate (R09365, EC 2.1.1.13, 2.1.1.14). Catalysed by 5-methyltetrahydrofolate--homocysteine methyltransferase: metH; 5-methyltetrahydropteroyltriglutamate--homocysteine methyltransferase: metE.
* L-Selenomethionine <=> Selenomethionyl-tRNA(Met). ATP + L-Selenomethionine + tRNA(Met) <=> AMP + Diphosphate + Selenomethionyl-tRNA(Met) (R04773, EC 6.1.1.10). Catalysed by methionyl-tRNA synthetase: metG (SNR28_14425).
* Guanosine 3'-phosphate <=> Guanosine. Guanosine 3'-phosphate + H2O <=> Guanosine + Orthophosphate (R02148, EC 3.1.3.6). Catalysed by 5'/3'-nucleotidase: surE.
* trans-3-Chloroallyl aldehyde <=> trans-3-Chloro-2-propene-1-ol. trans-3-Chloro-2-propene-1-ol + NAD+ <=> trans-3-Chloroallyl aldehyde + NADH + H+ (R05233, EC 1.1.1.1). Catalysed by acetaldehyde dehydrogenase / alcohol dehydrogenase: adhE.
* cis-3-Chloroallyl aldehyde <=> cis-3-Chloro-2-propene-1-ol. cis-3-Chloro-2-propene-1-ol + NAD+ <=> cis-3-Chloroallyl aldehyde + NADH + H+ (R05234, EC 1.1.1.1). Catalysed by acetaldehyde dehydrogenase / alcohol dehydrogenase: adhE.
* Reduced riboflavin <=> Riboflavin. Reduced riboflavin + NADP+ <=> Riboflavin + NADPH + H+ (R05707, EC 1.5.1.41). Catalysed by NAD(P)H-flavin reductase: fre.
* Cobalt-precorrin 3 <=> Cobalt-precorrin 4. Cobalt-precorrin 3 + S-Adenosyl-L-methionine <=> Cobalt-precorrin 4 + S-Adenosyl-L-homocysteine (R05809, EC 2.1.1.131). Catalysed by precorrin-3B C17-methyltransferase / cobalt-factor III methyltransferase: cobJ.
* N-Acetyl-D-galactosamine <=> N-Acetyl-D-galactosamine 6-phosphate. N-Acetyl-D-galactosamine + Protein N(pi)-phospho-L-histidine <=> N-Acetyl-D-galactosamine 6-phosphate + Protein histidine (R08366, EC 2.7.1.-). Catalysed by N-acetylgalactosamine PTS system EIIA component: agaF (SNR28_06965); N-acetylgalactosamine PTS system EIIB component: agaV (SNR28_06980); N-acetylgalactosamine PTS system EIIC component: agaW (SNR28_06975); N-acetylgalactosamine PTS system EIID component: agaE (SNR28_06970).
* N-Acetyl-D-galactosamine 6-phosphate <=> D-Galactosamine 6-phosphate. N-Acetyl-D-galactosamine 6-phosphate + H2O <=> D-Galactosamine 6-phosphate + Acetate (R05168, EC 3.5.1.-). Catalysed by N-acetylgalactosamine-6-phosphate deacetylase: nagA (SNR28_06960).
* D-Galactosamine <=> D-Galactosamine 6-phosphate. D-Galactosamine + Protein N(pi)-phospho-L-histidine <=> D-Galactosamine 6-phosphate + Protein histidine (R08367, EC 2.7.1.-). Catalysed by N-acetylgalactosamine PTS system EIIA component: agaF.
* FADH2 <=> FAD. FADH2 + NAD+ <=> FAD + NADH + H+ (R09748, EC 1.5.1.36). Catalysed by flavin reductase (NADH): hpaC.
* Reduced riboflavin <=> Riboflavin. Reduced riboflavin + NAD+ <=> Riboflavin + NADH + H+ (R09750, EC 1.5.1.36, 1.5.1.41). Catalysed by flavin reductase (NADH): hpaC; NAD(P)H-flavin reductase: fre.
* (S)-2-Aminobutanoate <=> gamma-L-Glutamyl-L-2-aminobutyrate. ATP + L-Glutamate + (S)-2-Aminobutanoate <=> ADP + Orthophosphate + gamma-L-Glutamyl-L-2-aminobutyrate (R10993, EC 6.3.2.2). Catalysed by glutamate---cysteine ligase: gshA.
* gamma-L-Glutamyl-L-2-aminobutyrate <=> Ophthalmate. ATP + gamma-L-Glutamyl-L-2-aminobutyrate + Glycine <=> ADP + Orthophosphate + Ophthalmate (R10994, EC 6.3.2.3). Catalysed by glutathione synthase: gshB.
* Isomaltose <=> D-Glucose. Isomaltose + H2O <=> alpha-D-Glucose + D-Glucose (R01718, EC 3.2.1.10). Catalysed by oligo-1,6-glucosidase: SNR28_20230.
* H. pylori KDO2-lipid IVA <=> Stearoyl-KDO2-lipid IVA. Octadecanoyl-[acyl-carrier protein] + H. pylori KDO2-lipid IVA <=> Stearoyl-KDO2-lipid IVA + Acyl-carrier protein (R12193, EC 2.3.1.-). Catalysed by Kdo2-lipid IVA lauroyltransferase/acyltransferase: lpxL.
* Acyl-[acyl-carrier protein] <=> Acyl phosphate. Acyl-[acyl-carrier protein] + Orthophosphate <=> Acyl phosphate + Acyl-carrier protein (R12240, EC 2.3.1.274). Catalysed by phosphate acyltransferase: plsX (SNR28_14550).
* Acyl-[acyl-carrier protein] + Malonyl-[acyl-carrier protein] <=> 3-Oxoacyl-[acyl-carrier protein] + CO2 + Acyl-carrier protein (R02768, EC 2.3.1.179, 2.3.1.41). Catalysed by 3-oxoacyl-[acyl-carrier-protein] synthase I: fabB; 3-oxoacyl-[acyl-carrier-protein] synthase II: fabF.

[Other genes on the map]
* ccoN (SNR28_17890): cytochrome c oxidase cbb3-type subunit I [K00404; EC 7.1.1.9]
* ccoO (SNR28_17895): cytochrome c oxidase cbb3-type subunit II [K00405]
* ccoP (SNR28_17905): cytochrome c oxidase cbb3-type subunit III [K00406]
* petA (SNR28_23960): ubiquinol-cytochrome c reductase iron-sulfur subunit [K00411; EC 7.1.1.8]
* cydX (SNR28_15265): cytochrome bd-I ubiquinol oxidase subunit X [K00424; EC 7.1.1.7]
* atpB (SNR28_26745): F-type H+-transporting ATPase subunit a [K02108]
* atpF (SNR28_26735): F-type H+-transporting ATPase subunit b [K02109]
* atpE (SNR28_26740): F-type H+-transporting ATPase subunit c [K02110]
* atpA (SNR28_26725): F-type H+/Na+-transporting ATPase subunit alpha [K02111; EC 7.1.2.2, 7.2.2.1]
* atpD (SNR28_26715): F-type H+/Na+-transporting ATPase subunit beta [K02112; EC 7.1.2.2, 7.2.2.1]
* atpH (SNR28_26730): F-type H+-transporting ATPase subunit delta [K02113]
* atpG (SNR28_26720): F-type H+-transporting ATPase subunit gamma [K02115]
* ctaD (SNR28_20275): cytochrome c oxidase subunit I [K02274; EC 7.1.1.9]
* coxB (SNR28_20270): cytochrome c oxidase subunit II [K02275; EC 7.1.1.9]
* fucU (SNR28_12670): L-fucose mutarotase [K02431; EC 5.1.3.29]
* waaF (SNR28_10230): lipopolysaccharide heptosyltransferase II [K02843; EC 2.4.99.24]
* torC (SNR28_19550): pentaheme c-type cytochrome TorC [K03532]
* SNR28_23885: penicillin-binding transpeptidase domain-containing protein [K03587; EC 3.4.16.4]
* mrcB (SNR28_23285): penicillin-binding protein 1B [K05365; EC 2.4.99.28, 3.4.16.4]
* mrdA (SNR28_13500): penicillin-binding protein 2 [K05515; EC 3.4.16.4]
* SNR28_13485: serine hydrolase [K07258; EC 3.4.16.4]

[Modules complete in this genome]
* Valine/isoleucine biosynthesis, pyruvate => valine / 2-oxobutanoate => isoleucine (M00019)
* Cysteine biosynthesis, serine => cysteine (M00021)
* Shikimate pathway, phosphoenolpyruvate + erythrose-4P => chorismate (M00022)
* Tryptophan biosynthesis, chorismate => tryptophan (M00023)
* Phenylalanine biosynthesis, chorismate => phenylpyruvate => phenylalanine (M00024)
* Tyrosine biosynthesis, chorismate => HPP => tyrosine (M00025)
* Riboflavin biosynthesis, plants and bacteria, GTP => riboflavin/FMN/FAD (M00125)
* Fumarate reductase, prokaryotes (M00150)
* Histidine biosynthesis, PRPP => histidine (M00026)
* Ornithine biosynthesis, glutamate => ornithine (M00028)
* Thiamine biosynthesis, prokaryotes, AIR (+ DXP/tyrosine) => TMP/TPP (M00127)
* De novo purine biosynthesis, PRPP + glutamine => IMP (M00048)
* Adenine ribonucleotide biosynthesis, IMP => ADP,ATP (M00049)
* Guanine ribonucleotide biosynthesis, IMP => GDP,GTP (M00050)
* De novo pyrimidine biosynthesis, glutamine (+ PRPP) => UMP (M00051)
* Cytochrome c oxidase, cbb3-type (M00156)
* beta-Oxidation, acyl-CoA synthesis (M00086)
* KDO2-lipid A biosynthesis, Raetz pathway, LpxL-LpxM type (M00060)
* ADP-LDmanHep biosynthesis, sedoheptulose-7P => ADP-LDmanHep (M00064)
* Cytochrome bd ubiquinol oxidase (M00153)
* Histidine degradation, histidine => N-formiminoglutamate => glutamate (M00045)
* Succinate dehydrogenase, prokaryotes (M00149)
* Citrate cycle, first carbon oxidation, oxaloacetate => 2-oxoglutarate (M00010)
* Citrate cycle, second carbon oxidation, 2-oxoglutarate => oxaloacetate (M00011)
* Glyoxylate cycle (M00012)
* Glycolysis, core module involving three-carbon compounds (M00002)
* Gluconeogenesis, oxaloacetate => fructose-6P (M00003)
* Pentose phosphate pathway (Pentose phosphate cycle) (M00004)
* Pentose phosphate pathway, oxidative phase, glucose-6P => ribulose-5P (M00006)
* Menaquinone biosynthesis, chorismate (+ polyprenyl-PP) => menaquinol (M00116)
* Ubiquinone biosynthesis, prokaryotes, chorismate (+ polyprenyl-PP) => ubiquinol (M00117)
* Glutathione biosynthesis, glutamate => glutathione (M00118)
* Pentose phosphate pathway, non-oxidative phase, fructose-6P => ribose-5P (M00007)
* Entner-Doudoroff pathway, glucose-6P => glyceraldehyde-3P + pyruvate (M00008)
* Proline biosynthesis, glutamate => proline (M00015)
* Lysine biosynthesis, succinyl-DAP pathway, aspartate => lysine (M00016)
* Coenzyme A biosynthesis, pantothenate => CoA (M00120)
* Heme biosynthesis, plants and bacteria, glutamate => heme (M00121)
* Cobalamin biosynthesis, cobyrinate a,c-diamide => cobalamin (M00122)
* Biotin biosynthesis, pimeloyl-ACP/CoA => biotin (M00123)
* Pyridoxal phosphate biosynthesis, erythrose-4P => pyridoxal-P (M00124)
* Assimilatory sulfate reduction, sulfate => H2S (M00176)
* Cytochrome bc1 complex respiratory unit (M00151)
* Cytochrome c oxidase, prokaryotes (M00155)
* Ascorbate degradation, ascorbate => D-xylulose-5P (M00550)
* Glycine cleavage system (M00621)
* Galactose degradation, Leloir pathway, galactose => alpha-D-glucose-1P (M00632)
* UDP-Gal biosynthesis, Gal => UDP-Gal (M00554)
* Dissimilatory nitrate reduction, nitrate => ammonia (M00530)
* Isoleucine biosynthesis, threonine => 2-oxobutanoate => isoleucine (M00570)
* F-type ATPase, prokaryotes and chloroplasts (M00157)
* Phosphate acetyltransferase-acetate kinase pathway, acetyl-CoA => acetate (M00579)
* Leucine biosynthesis, 2-oxoisovalerate => 2-oxoisocaproate (M00432)
* Fatty acid biosynthesis, elongation (M00083)
* CAM (Crassulacean acid metabolism), dark (M00168)
* Pyruvate oxidation, pyruvate => acetyl-CoA (M00307)
* beta-Oxidation (M00087)
* Phosphatidylethanolamine (PE) biosynthesis, PA => PS => PE (M00093)
* Glycogen biosynthesis, glucose-1P => glycogen/starch (M00854)
* Lipoic acid biosynthesis, plants and bacteria, octanoyl-ACP => dihydrolipoyl-E2/H (M00881)
* Pyrimidine deoxyribonucleotide biosynthesis, UDP => dTTP (M00938)
* Proline degradation, proline => glutamate (M00970)
* UDP-GlcNAc biosynthesis, prokaryotes, Fru-6P => UDP-GlcNAc (M00909)
* Thiamine salvage pathway, HMP/HET => TMP (M00899)
* UDP-MurNAc biosynthesis, Fru-6P => UDP-MurNAc (M00995)
* PreQ1 biosynthesis, GTP => 7-Aminomethyl-7-deazaguanine (M00988)
* UDP-ManNAc3NAcA biosynthesis, UDP-GlcNAc => UDP-ManNAc3NAcA (M01035)
* UDP-ManNAcA biosynthesis, UDP-GlcNAc => UDP-ManNAcA (M01014)
* Methylcitrate cycle (M00982)
